Cardiolipin Biosynthesis CL(i-12:0/15:0/22:0/i-24:0) (SMP0311575)

Organism: Mus musculus
Category: Metabolite Pathway / Metabolic

Description
Cardiolipin (CL) is an important component of the inner mitochondrial membrane where it constitutes about 20% of the total lipid composition. It is essential for the optimal function of numerous enzymes that are involved in mitochondrial energy metabolism (Wikipedia). Cardiolipin biosynthesis occurs mainly in the mitochondria, but there also exists an alternative synthesis route for CDP-diacylglycerol that takes place in the endoplasmic reticulum. This second route may supplement this pathway. All membrane-localized enzymes are coloured dark green in the image. First, dihydroxyacetone phosphate (or glycerone phosphate) from glycolysis is used by the cytosolic enzyme glycerol-3-phosphate dehydrogenase [NAD(+)] to synthesize sn-glycerol 3-phosphate. Second, the mitochondrial outer membrane enzyme glycerol-3-phosphate acyltransferase esterifies an acyl-group to the sn-1 position of sn-glycerol 3-phosphate to form 1-acyl-sn-glycerol 3-phosphate (lysophosphatidic acid or LPA). Third, the enzyme 1-acyl-sn-glycerol-3-phosphate acyltransferase converts LPA into phosphatidic acid (PA or 1,2-diacyl-sn-glycerol 3-phosphate) by esterifying an acyl-group to the sn-2 position of the glycerol backbone. PA is then transferred to the inner mitochondrial membrane to continue cardiolipin synthesis. Fourth, magnesium-dependent phosphatidate cytidylyltransferase catalyzes the conversion of PA into CDP-diacylglycerol. Fifth, CDP-diacylglycerol--glycerol-3-phosphate 3-phosphatidyltransferase synthesizes phosphatidylglycerophosphate (PGP). Sixth, phosphatidylglycerophosphatase and protein-tyrosine phosphatase dephosphorylates PGP to form phosphatidylglycerol (PG). Last, cardiolipin synthase catalyzes the synthesis of cardiolipin by transferring a phosphatidyl group from a second CDP-diacylglycerol to PG. It requires a divalent metal cation cofactor.

References
PMID 3027100, PMID 3755721, PMID 3015943, PMID 1721057, PMID 16682971, PMID 16141072